Styrene degradation - Thermaerobacter sp. PB12/4term
KEGG pathway thep00643
Organism: Thermaerobacter sp. PB12/4term (Prokaryotes > Bacteria > Clostridia > Thermaerobacter)
Derived from the reference map by orthology, which does not show that the pathway is active here.
Class: Metabolism > Xenobiotics biodegradation and metabolism

[Reactions]
* Acrylamide => Acrylic acid. Acrylic acid + Ammonia <=> Acrylamide + H2O (R05551, EC 3.5.1.4). Catalysed by amidase: DYI95_009175.
* 3-Vinylcatechol => 2-Hydroxy-6-oxoocta-2,4,7-trienoate. 3-Vinylcatechol + Oxygen <=> 2-Hydroxy-6-oxoocta-2,4,7-trienoate (R05404, EC 1.13.11.2). Catalysed by catechol 2,3-dioxygenase: DYI95_001685.
* 2-Phenylacetamide => Phenylacetic acid. 2-Phenylacetamide + H2O <=> Phenylacetic acid + Ammonia (R02540, EC 3.5.1.4). Catalysed by amidase: DYI95_009175.
